KBase model GCF_001314995.1: Inorganic Ion Transport and Metabolism
Organism: Bacteroides ovatus
8 reactions and 13 genes.
The model file names no subsystems; reactions are grouped by the subsystem or pathway that their identifiers have in BiGG, VMH, KEGG or MetaCyc, so a group may be only a fragment of its pathway.

reaction | equation | compartment | EC | gene rule | PMID
Cadmium-translocating P-type ATPase | H2O [cytosol] + ATP [cytosol] + Cd2+ [cytosol] -> ADP [cytosol] + Phosphate [cytosol] + H+ [cytosol] + Cd2+ [extracellular space] | several | 3.6.3.3, 3.6.3.46, 3.A.3.-.- | Bovatus_RS12925 and Bovatus_RS02575 | -
iron (II) transport via ABC system | H2O [cytosol] + ATP [cytosol] + Fe2+ [extracellular space] -> ADP [cytosol] + Phosphate [cytosol] + H+ [cytosol] + Fe2+ [cytosol] | several | - | feoB [Bovatus_RS08180] | -
phosphate-transporting ATPase | H2O [cytosol] + ATP [cytosol] + Phosphate [extracellular space] <-> ADP [cytosol] + 2 Phosphate [cytosol] + H+ [cytosol] | several | 3.6.3.27, 3.A.1.7.-, 7.3.2.1 | pstA [Bovatus_RS06560] and Bovatus_RS06570 and pstB [Bovatus_RS06555] and pstC [Bovatus_RS06565] | -
zinc transport via ABC system | H2O [cytosol] + ATP [cytosol] + Zn2+ [extracellular space] -> ADP [cytosol] + Phosphate [cytosol] + Zn2+ [cytosol] + H+ [cytosol] | several | 3.A.1.15.-, 7.2.2.s | Bovatus_RS16240 and Bovatus_RS16235 and Bovatus_RS11035 | -
K(+)-importing ATPase | H2O [cytosol] + ATP [cytosol] + K+ [extracellular space] -> ADP [cytosol] + Phosphate [cytosol] + H+ [cytosol] + K+ [cytosol] | several | 3.6.3.10, 3.6.3.12, 7.2.2.d | kdpB [Bovatus_RS11765] or kdpA [Bovatus_RS11770] or Bovatus_RS11760 | -
ATP phosphohydrolase (ferric-ion-transporting) | H2O [cytosol] + ATP [cytosol] + fe3 [extracellular space] -> ADP [cytosol] + Phosphate [cytosol] + H+ [cytosol] + fe3 [cytosol] | several | 3.6.3.30, 7.2.2.e | - | -
Mercury (Hg+2) ABC transporter | H2O [cytosol] + ATP [cytosol] + Hg2+ [cytosol] -> ADP [cytosol] + Phosphate [cytosol] + H+ [cytosol] + Hg2+ [extracellular space] | several | - | Bovatus_RS12925 and Bovatus_RS02575 | -
Hydrogen sulfide oxidation | Sulfate + H+ -> 2 O2 + H2S | cytosol | - | - | -

Genes: Bovatus_RS12925, Bovatus_RS02575, feoB, pstA, Bovatus_RS06570, pstB, pstC, Bovatus_RS16240, Bovatus_RS16235, Bovatus_RS11035, kdpB, kdpA, Bovatus_RS11760